# Nucleotide metabolism - Rhizobium rosettiformans
KEGG pathway rros01232
Organism: Rhizobium rosettiformans (Prokaryotes > Bacteria > Alphaproteobacteria > Rhizobium)
The steps and any description are KEGG's general ones. This genome's genes are matched to them by orthology.
Only part of this genome's gene assignments is listed here.
Class: Pathway map

Guanine ribonucleotide biosynthesis, IMP => GDP,GTP (module M00050, complete in this genome)
1) IMP => Xanthosine 5'-phosphate. IMP + NAD+ + H2O <=> Xanthosine 5'-phosphate + NADH + H+ (R01130, EC 1.1.1.205). Catalysed by IMP dehydrogenase: guaB (D4A92_11210).
2) Xanthosine 5'-phosphate => GMP. ATP + Xanthosine 5'-phosphate + Ammonia <=> AMP + Diphosphate + GMP (R01230, EC 6.3.5.2). Catalysed by GMP synthase (glutamine-hydrolysing): D4A92_04865, D4A92_08235. Alternatively: ATP + Xanthosine 5'-phosphate + L-Glutamine + H2O <=> AMP + Diphosphate + GMP + L-Glutamate (R01231, EC 6.3.5.2). Catalysed by GMP synthase (glutamine-hydrolysing): D4A92_04865, D4A92_08235.
3) GMP <=> GDP. ATP + GMP <=> ADP + GDP (R00332, EC 2.7.4.8). Catalysed by guanylate kinase: D4A92_14470.
4) GDP <=> GTP. ATP + GDP <=> ADP + GTP (R00330, EC 2.7.4.6). Catalysed by nucleoside-diphosphate kinase: D4A92_14580.

Pyrimidine ribonucleotide biosynthesis, UMP => UDP/UTP,CDP/CTP (module M00052, complete in this genome)
1) UMP <=> UDP. ATP + UMP <=> ADP + UDP (R00158, EC 2.7.4.22). Catalysed by uridylate kinase: D4A92_16865.
2) UDP <=> UTP. ATP + UDP <=> ADP + UTP (R00156, EC 2.7.4.6). Catalysed by nucleoside-diphosphate kinase: D4A92_14580.
3) UTP => CTP. ATP + UTP + Ammonia <=> ADP + Orthophosphate + CTP (R00571, EC 6.3.4.2). Catalysed by CTP synthase: D4A92_17075. Alternatively: ATP + UTP + L-Glutamine + H2O <=> ADP + Orthophosphate + CTP + L-Glutamate (R00573, EC 6.3.4.2). Catalysed by CTP synthase: D4A92_17075.
4) CTP <=> CDP. ATP + CDP <=> ADP + CTP (R00570, EC 2.7.4.6). Catalysed by nucleoside-diphosphate kinase: D4A92_14580.

Adenine ribonucleotide degradation, AMP => Urate (module M00958, complete in this genome)
1) AMP => IMP. Reaction R00181.
2) IMP => Inosine. IMP + H2O <=> Inosine + Orthophosphate (R01126, EC 3.1.3.5). Catalysed by 5'/3'-nucleotidase: surE (D4A92_16275); 5'-nucleotidase / UDP-sugar diphosphatase: D4A92_00990.
3) From the substrate of step 1: AMP => Adenosine. AMP + H2O <=> Adenosine + Orthophosphate (R00183, EC 3.1.3.5). Catalysed by 5'/3'-nucleotidase: surE; 5'-nucleotidase / UDP-sugar diphosphatase: D4A92_00990.
4) Adenosine => Inosine. Adenosine + H2O <=> Inosine + Ammonia (R01560, EC 3.5.4.4). Catalysed by adenosine deaminase: D4A92_07470; purine-nucleoside/S-methyl-5'-thioadenosine phosphorylase / adenosine deaminase: pgeF (D4A92_20255).
5) Inosine <=> Hypoxanthine. Inosine + Orthophosphate <=> Hypoxanthine + alpha-D-Ribose 1-phosphate (R01863, EC 2.4.2.1). Catalysed by purine-nucleoside phosphorylase: D4A92_07495; purine-nucleoside/S-methyl-5'-thioadenosine phosphorylase / adenosine deaminase: pgeF.
6) Hypoxanthine => Xanthine. Hypoxanthine + NAD+ + H2O <=> Xanthine + NADH + H+ (R01768, EC 1.17.1.4). Catalysed by xanthine dehydrogenase YagR molybdenum-binding subunit: D4A92_03990; xanthine dehydrogenase YagS FAD-binding subunit: D4A92_03995; xanthine dehydrogenase small subunit: xdhA (D4A92_21005); xanthine dehydrogenase large subunit: xdhB (D4A92_21010); xanthine dehydrogenase YagT iron-sulfur-binding subunit: D4A92_04000.
7) Xanthine => Urate. Xanthine + NAD+ + H2O <=> Urate + NADH + H+ (R02103, EC 1.17.1.4). Catalysed by xanthine dehydrogenase YagR molybdenum-binding subunit: D4A92_03990; xanthine dehydrogenase YagS FAD-binding subunit: D4A92_03995; xanthine dehydrogenase small subunit: xdhA; xanthine dehydrogenase large subunit: xdhB; xanthine dehydrogenase YagT iron-sulfur-binding subunit: D4A92_04000.

Adenine ribonucleotide biosynthesis, IMP => ADP,ATP (module M00049, complete in this genome)
1) IMP => N6-(1,2-Dicarboxyethyl)-AMP. GTP + IMP + L-Aspartate <=> GDP + Orthophosphate + N6-(1,2-Dicarboxyethyl)-AMP (R01135, EC 6.3.4.4). Catalysed by adenylosuccinate synthase: D4A92_00135.
2) N6-(1,2-Dicarboxyethyl)-AMP => AMP. N6-(1,2-Dicarboxyethyl)-AMP <=> Fumarate + AMP (R01083, EC 4.3.2.2). Catalysed by adenylosuccinate lyase: D4A92_18205.
3) AMP <=> ADP. ATP + AMP <=> 2 ADP (R00127, EC 2.7.4.3). Catalysed by adenylate kinase: D4A92_15800, D4A92_24130.
4) ADP <=> ATP. ATP + NDP <=> ADP + Nucleoside triphosphate (R00331, EC 2.7.4.6). Catalysed by nucleoside-diphosphate kinase: D4A92_14580.

Guanine ribonucleotide degradation, GMP => Urate (module M00959, complete in this genome)
1) GMP => Guanosine. GMP + H2O <=> Guanosine + Orthophosphate (R01227, EC 3.1.3.5). Catalysed by 5'/3'-nucleotidase: surE; 5'-nucleotidase / UDP-sugar diphosphatase: D4A92_00990.
2) Guanosine <=> Guanine. Guanosine + Orthophosphate <=> Guanine + alpha-D-Ribose 1-phosphate (R02147, EC 2.4.2.1). Catalysed by purine-nucleoside phosphorylase: D4A92_07495; purine-nucleoside/S-methyl-5'-thioadenosine phosphorylase / adenosine deaminase: pgeF.
3) Guanine => Xanthine. Guanine + H2O <=> Xanthine + Ammonia (R01676, EC 3.5.4.3). Catalysed by guanine deaminase: guaD (D4A92_21050).
4) Xanthine => Urate. Reaction R02103 (D4A92_03990, D4A92_03995, xdhA, xdhB, D4A92_04000), as in step 7 of module M00958.

Deoxyribonucleotide biosynthesis, ADP/GDP/CDP/UDP => dATP/dGTP/dCTP/dUTP (module M00053, partly present)
1) ADP => dADP. dADP + Thioredoxin disulfide + H2O <=> Thioredoxin + ADP (R02017, EC 1.17.4.1). Catalysed by ribonucleoside-diphosphate reductase alpha chain: D4A92_15950.
2) dADP <=> dATP. ATP + dADP <=> ADP + dATP (R01137, EC 2.7.4.6). Catalysed by nucleoside-diphosphate kinase: D4A92_14580.
3) New starting compound: GDP => dGDP. dGDP + Thioredoxin disulfide + H2O <=> GDP + Thioredoxin (R02019, EC 1.17.4.1). Catalysed by ribonucleoside-diphosphate reductase alpha chain: D4A92_15950.
4) dGDP <=> dGTP. ATP + dGDP <=> ADP + dGTP (R01857, EC 2.7.4.6). Catalysed by nucleoside-diphosphate kinase: D4A92_14580.
5) New starting compound: CDP => dCDP. dCDP + Thioredoxin disulfide + H2O <=> Thioredoxin + CDP (R02024, EC 1.17.4.1). Catalysed by ribonucleoside-diphosphate reductase alpha chain: D4A92_15950.
6) dCDP <=> dCTP. ATP + dCDP <=> ADP + dCTP (R02326, EC 2.7.4.6). Catalysed by nucleoside-diphosphate kinase: D4A92_14580.
7) New starting compound: UDP <=> dUDP. dUDP + Thioredoxin disulfide + H2O <=> Thioredoxin + UDP (R02018, EC 1.17.4.1). Catalysed by ribonucleoside-diphosphate reductase alpha chain: D4A92_15950.
8) dUDP <=> dUTP. ATP + dUDP <=> ADP + dUTP (R02331, EC 2.7.4.6). Catalysed by nucleoside-diphosphate kinase: D4A92_14580.

Pyrimidine deoxyribonucleotide biosynthesis, UDP => dTTP (module M00938, partly present)
1) UDP <=> dUDP. Reaction R02018 (D4A92_15950), as in step 7 of module M00053.
2) dUDP <=> dUTP. Reaction R02331 (D4A92_14580), as in step 8 of module M00053.
3) dUTP => dUMP. dUTP + H2O <=> dUMP + Diphosphate (R02100, EC 3.6.1.23). Catalysed by dUTP diphosphatase: D4A92_08405.
4) dUMP => dTMP. dUMP + 5,10-Methylenetetrahydrofolate <=> Dihydrofolate + dTMP (R02101, EC 2.1.1.45). Catalysed by thymidylate synthase: D4A92_19030, D4A92_24595.
5) dTMP => dTDP. ATP + dTMP <=> ADP + dTDP (R02094, EC 2.7.4.9). Catalysed by dTMP kinase: D4A92_17345.
6) dTDP <=> dTTP. ATP + dTDP <=> ADP + dTTP (R02093, EC 2.7.4.6). Catalysed by nucleoside-diphosphate kinase: D4A92_14580.

Further reactions
  AMP => Adenine. AMP + H2O <=> Adenine + D-Ribose 5-phosphate (R00182, EC 3.2.2.4). Catalysed by AMP nucleosidase: D4A92_13995.
  Adenine <=> AMP. AMP + Diphosphate <=> Adenine + 5-Phospho-alpha-D-ribose 1-diphosphate (R00190, EC 2.4.2.7). Catalysed by adenine phosphoribosyltransferase: D4A92_20390.
  Adenine => Hypoxanthine. Adenine + H2O <=> Hypoxanthine + Ammonia (R01244, EC 3.5.4.2). Catalysed by adenine deaminase: ade (D4A92_20920).
  Hypoxanthine => IMP. IMP + Diphosphate <=> Hypoxanthine + 5-Phospho-alpha-D-ribose 1-diphosphate (R01132, EC 2.4.2.8). Catalysed by hypoxanthine phosphoribosyltransferase: hpt (D4A92_04325).
  dGTP => Deoxyguanosine. dGTP + H2O <=> Deoxyguanosine + Triphosphate (R01856, EC 3.1.5.1). Catalysed by dGTPase: D4A92_16220.
  dGMP => Deoxyguanosine. dGMP + H2O <=> Deoxyguanosine + Orthophosphate (R01968, EC 3.1.3.5, 3.1.3.89). Catalysed by 5'/3'-nucleotidase: surE; 5'-nucleotidase: D4A92_14230; 5'-nucleotidase / UDP-sugar diphosphatase: D4A92_00990.
  Deoxyguanosine <=> Guanine. Deoxyguanosine + Orthophosphate <=> Guanine + 2-Deoxy-D-ribose 1-phosphate (R01969, EC 2.4.2.1). Catalysed by purine-nucleoside phosphorylase: D4A92_07495.
  Guanine => GMP. GMP + Diphosphate <=> Guanine + 5-Phospho-alpha-D-ribose 1-diphosphate (R01229, EC 2.4.2.22, 2.4.2.8). Catalysed by hypoxanthine phosphoribosyltransferase: hpt; xanthine phosphoribosyltransferase: D4A92_15995.
  dGMP <=> dGDP. ATP + dGMP <=> ADP + dGDP (R02090, EC 2.7.4.8). Catalysed by guanylate kinase: D4A92_14470.
  Cytosine => Uracil. Cytosine + H2O <=> Uracil + Ammonia (R00974, EC 3.5.4.1). Catalysed by cytosine/creatinine deaminase: D4A92_03845, D4A92_22245.
  Uracil => UMP. UMP + Diphosphate <=> Uracil + 5-Phospho-alpha-D-ribose 1-diphosphate (R00966, EC 2.4.2.9). Catalysed by uracil phosphoribosyltransferase: D4A92_07475.
  UMP => Uridine. UMP + H2O <=> Uridine + Orthophosphate (R00963, EC 3.1.3.5). Catalysed by 5'/3'-nucleotidase: surE; 5'-nucleotidase / UDP-sugar diphosphatase: D4A92_00990.
  CMP => Cytidine. CMP + H2O <=> Cytidine + Orthophosphate (R00511, EC 3.1.3.5). Catalysed by 5'/3'-nucleotidase: surE; 5'-nucleotidase / UDP-sugar diphosphatase: D4A92_00990.
  CMP <=> CDP. ATP + CMP <=> ADP + CDP (R00512, EC 2.7.4.25). Catalysed by CMP/dCMP kinase: D4A92_07050.
  Cytidine => Uridine. Cytidine + H2O <=> Uridine + Ammonia (R01878, EC 3.5.4.5). Catalysed by cytidine deaminase: D4A92_07500.
  dUMP => dUDP. ATP + dUMP <=> ADP + dUDP (R02098, EC 2.7.4.9). Catalysed by dTMP kinase: D4A92_17345.
  dUMP => Deoxyuridine. dUMP + H2O <=> Deoxyuridine + Orthophosphate (R02102, EC 3.1.3.5, 3.1.3.89). Catalysed by 5'/3'-nucleotidase: surE; 5'-nucleotidase: D4A92_14230; 5'-nucleotidase / UDP-sugar diphosphatase: D4A92_00990.
  Deoxyuridine => dUMP. ATP + Deoxyuridine <=> ADP + dUMP (R02099, EC 2.7.1.21). Catalysed by thymidine kinase: D4A92_19085.
  dCMP => Deoxycytidine. dCMP + H2O <=> Deoxycytidine + Orthophosphate (R01664, EC 3.1.3.5, 3.1.3.89). Catalysed by 5'/3'-nucleotidase: surE; 5'-nucleotidase: D4A92_14230; 5'-nucleotidase / UDP-sugar diphosphatase: D4A92_00990.
  dCMP <=> dCDP. ATP + dCMP <=> ADP + dCDP (R01665, EC 2.7.4.25). Catalysed by CMP/dCMP kinase: D4A92_07050.
  Deoxycytidine => Deoxyuridine. Deoxycytidine + H2O <=> Deoxyuridine + Ammonia (R02485, EC 3.5.4.5). Catalysed by cytidine deaminase: D4A92_07500.
  dCTP => dUTP. dCTP + H2O <=> dUTP + Ammonia (R02325, EC 3.5.4.13). Catalysed by dCTP deaminase: D4A92_09065.
  dTMP => Thymidine. dTMP + H2O <=> Thymidine + Orthophosphate (R01569, EC 3.1.3.5, 3.1.3.89). Catalysed by 5'/3'-nucleotidase: surE; 5'-nucleotidase: D4A92_14230; 5'-nucleotidase / UDP-sugar diphosphatase: D4A92_00990.
  Thymidine => dTMP. ATP + Thymidine <=> ADP + dTMP (R01567, EC 2.7.1.21). Catalysed by thymidine kinase: D4A92_19085.
  Thymidine <=> Thymine. Thymidine + Orthophosphate <=> Thymine + 2-Deoxy-D-ribose 1-phosphate (R01570, EC 2.4.2.4). Catalysed by thymidine phosphorylase: deoA (D4A92_07485), D4A92_24160.
  dTTP => dTMP. dTTP + H2O <=> dTMP + Diphosphate (R11323, EC 3.6.1.9, 3.6.1.-). Catalysed by nucleoside triphosphate diphosphatase: D4A92_17270; nucleoside triphosphate pyrophosphatase: D4A92_06005, D4A92_09355.
  Adenosine <=> Adenine. Adenosine + Orthophosphate <=> Adenine + alpha-D-Ribose 1-phosphate (R01561, EC 2.4.2.1). Catalysed by purine-nucleoside phosphorylase: D4A92_07495; purine-nucleoside/S-methyl-5'-thioadenosine phosphorylase / adenosine deaminase: pgeF.
  Xanthine => Xanthosine 5'-phosphate. Xanthosine 5'-phosphate + Diphosphate <=> Xanthine + 5-Phospho-alpha-D-ribose 1-diphosphate (R02142, EC 2.4.2.22, 2.4.2.8). Catalysed by hypoxanthine phosphoribosyltransferase: hpt; xanthine phosphoribosyltransferase: D4A92_15995.
  Xanthosine 5'-phosphate => Xanthosine. Xanthosine 5'-phosphate + H2O <=> Xanthosine + Orthophosphate (R02719, EC 3.1.3.5). Catalysed by 5'/3'-nucleotidase: surE; 5'-nucleotidase / UDP-sugar diphosphatase: D4A92_00990.
  Xanthosine <=> Xanthine. Xanthosine + Orthophosphate <=> Xanthine + alpha-D-Ribose 1-phosphate (R02297, EC 2.4.2.1). Catalysed by purine-nucleoside phosphorylase: D4A92_07495.
  ATP => AMP. ATP + H2O <=> AMP + Diphosphate (R00087, EC 3.6.1.9). Catalysed by nucleoside triphosphate diphosphatase: D4A92_17270.
  GTP => GMP. GTP + H2O <=> GMP + Diphosphate (R00426, EC 3.6.1.9). Catalysed by nucleoside triphosphate diphosphatase: D4A92_17270.
  UTP => UMP. UTP + H2O <=> UMP + Diphosphate (R00662, EC 3.6.1.9, 3.6.1.-). Catalysed by nucleoside triphosphate diphosphatase: D4A92_17270; nucleoside triphosphate pyrophosphatase: D4A92_06005, D4A92_09355.
  CTP => CMP. CTP + H2O <=> CMP + Diphosphate (R00515, EC 3.6.1.9, 3.6.1.-). Catalysed by nucleoside triphosphate diphosphatase: D4A92_17270; nucleoside triphosphate pyrophosphatase: D4A92_06005, D4A92_09355.
  XTP => Xanthosine 5'-phosphate. XTP + H2O <=> Xanthosine 5'-phosphate + Diphosphate (R02720, EC 3.6.1.66). Catalysed by XTP/dITP diphosphohydrolase: rdgB (D4A92_08505).
  dIDP <=> dITP. ATP + dIDP <=> ADP + dITP (R03530, EC 2.7.4.6). Catalysed by nucleoside-diphosphate kinase: D4A92_14580.
  dITP => 2'-Deoxyinosine 5'-phosphate. dITP + H2O <=> 2'-Deoxyinosine 5'-phosphate + Diphosphate (R03531, EC 3.6.1.66). Catalysed by XTP/dITP diphosphohydrolase: rdgB.
  2'-Deoxyinosine 5'-phosphate => Deoxyinosine. 2'-Deoxyinosine 5'-phosphate + H2O <=> Deoxyinosine + Orthophosphate (R12958, EC 3.1.3.5, 3.1.3.89). Catalysed by 5'/3'-nucleotidase: surE; 5'-nucleotidase: D4A92_14230; 5'-nucleotidase / UDP-sugar diphosphatase: D4A92_00990.
  Deoxyinosine <=> Hypoxanthine. Deoxyinosine + Orthophosphate <=> Hypoxanthine + 2-Deoxy-D-ribose 1-phosphate (R02748, EC 2.4.2.1). Catalysed by purine-nucleoside phosphorylase: D4A92_07495.
  IDP <=> ITP. ATP + IDP <=> ADP + ITP (R00722, EC 2.7.4.6). Catalysed by nucleoside-diphosphate kinase: D4A92_14580.
  dAMP <=> dADP. ATP + dAMP <=> ADP + dADP (R01547, EC 2.7.4.3). Catalysed by adenylate kinase: D4A92_15800, D4A92_24130.
  dAMP => Deoxyadenosine. dAMP + H2O <=> Deoxyadenosine + Orthophosphate (R02088, EC 3.1.3.5, 3.1.3.89). Catalysed by 5'/3'-nucleotidase: surE; 5'-nucleotidase: D4A92_14230; 5'-nucleotidase / UDP-sugar diphosphatase: D4A92_00990.
  Deoxyadenosine => Deoxyinosine. Deoxyadenosine + H2O <=> Deoxyinosine + Ammonia (R02556, EC 3.5.4.4). Catalysed by adenosine deaminase: D4A92_07470.
  Deoxyadenosine <=> Adenine. Deoxyadenosine + Orthophosphate <=> Adenine + 2-Deoxy-D-ribose 1-phosphate (R02557, EC 2.4.2.1). Catalysed by purine-nucleoside phosphorylase: D4A92_07495.

Modules complete in this genome
  Adenine ribonucleotide biosynthesis, IMP => ADP,ATP (M00049)
  Guanine ribonucleotide biosynthesis, IMP => GDP,GTP (M00050)
  Pyrimidine ribonucleotide biosynthesis, UMP => UDP/UTP,CDP/CTP (M00052)
  Guanine ribonucleotide degradation, GMP => Urate (M00959)
  Adenine ribonucleotide degradation, AMP => Urate (M00958)
